m9-EX_ac_e3.33Context_Model (extrevaro/e-merlin): genome-scale metabolic model of Escherichia coli str. K-12 substr. MG1655
File m9-EX_ac_e3.33Context_Model.xml in the GitHub repository extrevaro/e-merlin.

The model has 1224 reactions, 1805 metabolites and 1031 genes. Metabolites by compartment: cytosol 1039, periplasm 442, extracellular space 324.
The model file names no subsystems; reactions are grouped by the subsystem or pathway that their identifiers have in BiGG, VMH, KEGG or MetaCyc, so a group may be only a fragment of its pathway.

Subsystems (reactions, genes):
- Transport, Inner Membrane: 199, 149
- Cofactor and Prosthetic Group Biosynthesis: 158, 149
- Alternate Carbon Metabolism: 127, 139
- Nucleotide Salvage Pathway: 89, 55
- Glycerophospholipid metabolism: 75, 15
- Cell Envelope Biosynthesis: 67, 36
- Lipopolysaccharide Biosynthesis / Recycling: 45, 44
- Inorganic Ion Transport and Metabolism: 45, 56
- Membrane Lipid Metabolism: 39, 14
- Oxidative Phosphorylation: 33, 83
- Arginine and proline metabolism: 31, 35
- Exchange and demand reactions: 22, 0
- Purine and Pyrimidine Biosynthesis: 22, 20
- Transport, Outer Membrane Porin: 21, 7
- Murein Recycling: 21, 16
- Tyrosine, Tryptophan, and Phenylalanine Metabolism: 19, 23
- Glycolysis / Gluconeogenesis: 18, 27
- Threonine and Lysine Metabolism: 17, 19
- Transport, Outer Membrane: 16, 9
- Valine, leucine, and isoleucine metabolism: 15, 15
- Citric Acid Cycle: 14, 22
- Murein Biosynthesis: 12, 10
- Methionine Metabolism: 11, 10
- Pyruvate metabolism: 10, 39
- Cysteine Metabolism: 10, 19
- Histidine metabolism: 10, 9
- Glycine and Serine Metabolism: 10, 12
- Nitrogen metabolism: 9, 12
- Alanine and Aspartate Metabolism: 7, 10
- Pentose phosphate pathway: 7, 10
- Folate Metabolism: 6, 4
- Anaplerotic Reactions: 5, 6
- Intracellular demand: 4, 0
- Methylglyoxal Metabolism: 4, 7
- Glutamate metabolism: 4, 8
- Glyoxylate Metabolism: 4, 4
- tRNA charging: 4, 3
- Biomass and maintenance functions: 3, 2
- Reactions with no subsystem: 3, 6
- Benzoate degradation: 1, 1
- Alternate Carbon: 1, 1
- ROS Detoxification: 1, 2
- Glycine, serine and threonine metabolism: 1, 1
- Alternate Carbon and Nitrogen source, Amines and Polyamines Metabolism: 1, 1
- Iron uptake and metabolism: 1, 3
- Butanoate metabolism: 1, 2
- Selenoamino acid metabolism: 1, 1

Biomass reaction E. coli biomass objective function (iJO1366) - WT - with 53.95 GAM estimate: 0.000223 10-Formyltetrahydrofolate [cytosol] + 0.000223 2-Demethylmenaquinol 8 [cytosol] + 2.5e-05 [2Fe-2S] iron-sulfur cluster [cytosol] + 0.000248 [4Fe-4S] iron-sulfur cluster [cytosol] + 0.000223 5-Methyltetrahydrofolate [cytosol] + 0.000279 Acetyl-CoA [cytosol] + 0.000223 Adenosylcobalamin [cytosol] + 0.499149 L-Alanine [cytosol] + 0.000223 S-Adenosyl-L-methionine [cytosol] + 0.28742 L-Arginine [cytosol] + 0.234232 L-Asparagine [cytosol] + 0.234232 L-Aspartate [cytosol] + 54.12 ATP C10H12N5O13P3 [cytosol] + 0.000116 Bis-molybdopterin guanine dinucleotide [cytosol] + 2e-06 Biotin [cytosol] + 0.004952 Calcium [cytosol] + 0.000223 Chorismate [cytosol] + 0.004952 Chloride [cytosol] + 0.002944 Cardiolipin (tetrahexadecanoyl, n-C16:0) [periplasm] + 0.00229 Cardiolipin (tetrahexadec-9-enoyl, n-C16:1) [periplasm] + 0.00118 Cardiolipin (tetraoctadec-11-enoyl, n-C18:1) [periplasm] + 0.000168 Coenzyme A [cytosol] + 2.4e-05 Co2+ [cytosol] + 0.008151 Core oligosaccharide lipid A [extracellular space] + 0.129799 CTP C9H12N3O14P3 [cytosol] + 0.000674 Copper [cytosol] + 0.088988 L-Cysteine [cytosol] + 0.024805 DATP C10H12N5O12P3 [cytosol] + 0.025612 DCTP C9H12N3O13P3 [cytosol] + 0.025612 DGTP C10H12N5O13P3 [cytosol] + 0.024805 DTTP C10H13N2O14P3 [cytosol] + 0.000223 Enterochelin [cytosol] + 0.000223 Flavin adenine dinucleotide oxidized [cytosol] + 0.006388 Fe2+ [cytosol] + 0.007428 Iron (Fe3+) [cytosol] + 0.255712 L-Glutamine [cytosol] + 0.255712 L-Glutamate [cytosol] + 0.595297 Glycine [cytosol] + 0.154187 Glycogen C6H10O5 [cytosol] + 0.000223 Reduced glutathione [cytosol] + 0.209121 GTP C10H12N5O14P3 [cytosol] + 48.7529 H2O [cytosol] + 0.000223 Heme O C49H56FeN4O5 [cytosol] + 0.092056 L-Histidine [cytosol] + 0.282306 L-Isoleucine [cytosol] + 0.18569 Potassium [cytosol] + 0.437778 L-Leucine [cytosol] + 3e-06 Lipoate (protein bound) [cytosol] + 0.333448 L-Lysine [cytosol] + 3.1e-05 Malonyl CoA C24H33N7O19P3S [cytosol] + 0.149336 L-Methionine [cytosol] + 0.008253 Magnesium [cytosol] + 0.000223 5,10-Methylenetetrahydrofolate [cytosol] + 0.000658 Manganese [cytosol] + 7e-06 Molybdate [cytosol] + 7e-06 Molybdopterin cytosine dinucleotide [cytosol] + 7e-06 Molybdopterin guanine dinucleotide [cytosol] + 0.000223 Menaquinol 8 [cytosol] + 0.001345 Two linked disacharide tripeptide murein units (uncrosslinked, middle of chain) [periplasm] + 0.000605 Two disacharide linked murein units, tripeptide crosslinked tetrapeptide (A2pm->D-ala) (middle of chain) [periplasm] + 0.005381 Two linked disacharide tetrapeptide murein units (uncrosslinked, middle of chain) [periplasm] + 0.005448 Two disacharide linked murein units, tetrapeptide corsslinked tetrapeptide (A2pm->D-ala) (middle of chain) [periplasm] + 0.000673 Three disacharide linked murein units (tetrapeptide crosslinked tetrapeptide (A2pm->D-ala) & tetrapeptide corsslinked tetrapeptide (A2pm->D-ala)) (middle of chain) [periplasm] + 0.001787 Nicotinamide adenine dinucleotide [cytosol] + 4.5e-05 Nicotinamide adenine dinucleotide - reduced [cytosol] + 0.000112 Nicotinamide adenine dinucleotide phosphate [cytosol] + 0.000335 Nicotinamide adenine dinucleotide phosphate - reduced [cytosol] + 0.012379 Ammonium [cytosol] + 0.000307 Nickel [cytosol] + 0.012366 Phosphatidylethanolamine (dihexadecanoyl, n-C16:0) [cytosol] + 0.031798 Phosphatidylethanolamine (dihexadecanoyl, n-C16:0) [periplasm] + 0.009618 Phosphatidylethanolamine (dihexadec-9enoyl, n-C16:1) [cytosol] + 0.024732 Phosphatidylethanolamine (dihexadec-9enoyl, n-C16:1) [periplasm] + 0.004957 Phosphatidylethanolamine (dioctadec-11-enoyl, n-C18:1) [cytosol] + 0.012747 Phosphatidylethanolamine (dioctadec-11-enoyl, n-C18:1) [periplasm] + 0.005707 Phosphatidylglycerol (dihexadecanoyl, n-C16:0) [cytosol] + 0.004892 Phosphatidylglycerol (dihexadecanoyl, n-C16:0) [periplasm] + 0.004439 Phosphatidylglycerol (dihexadec-9-enoyl, n-C16:1) [cytosol] + 0.003805 Phosphatidylglycerol (dihexadec-9-enoyl, n-C16:1) [periplasm] + 0.002288 Phosphatidylglycerol (dioctadec-11-enoyl, n-C18:1) [cytosol] + 0.001961 Phosphatidylglycerol (dioctadec-11-enoyl, n-C18:1) [periplasm] + 0.180021 L-Phenylalanine [cytosol] + 0.000223 Protoheme C34H30FeN4O4 [cytosol] + 0.214798 L-Proline [cytosol] + 0.03327 Putrescine [cytosol] + 0.000223 Pyridoxal 5'-phosphate [cytosol] + 0.000223 Ubiquinol-8 [cytosol] + 0.000223 Riboflavin C17H20N4O6 [cytosol] + 0.209684 L-Serine [cytosol] + 0.000223 Siroheme C42H36FeN4O16 [cytosol] + 0.004126 Sulfate [cytosol] + 0.006744 Spermidine [cytosol] + 9.8e-05 Succinyl-CoA [cytosol] + 0.000223 5,6,7,8-Tetrahydrofolate [cytosol] + 0.000223 Thiamine diphosphate [cytosol] + 0.246506 L-Threonine [cytosol] + 0.055234 L-Tryptophan [cytosol] + 0.133993 L-Tyrosine [cytosol] + 5.5e-05 Undecaprenyl diphosphate [cytosol] + 0.140101 UTP C9H11N2O15P3 [cytosol] + 0.411184 L-Valine [cytosol] + 0.000324 Zinc [cytosol] => 53.95 ADP C10H12N5O10P2 [cytosol] + 53.95 H+ [cytosol] + 53.9459 Phosphate [cytosol] + 0.749831 Diphosphate [cytosol]